A KEGG organism pathway
Organism: Psychrobacter sp. PAMC27889 (Prokaryotes > Bacteria > other Gammaproteobacteria > Psychrobacter)
The steps and any description are KEGG's general ones. This genome's genes are matched to them by orthology.
Only part of this genome's gene assignments is listed here.

## Genes
petA (E5677_08745): ubiquinol-cytochrome c reductase iron-sulfur subunit [K00411; EC 7.1.1.8]
E5677_03340: arginase [K01476; EC 3.5.3.1]
E5677_13235: type III PLP-dependent enzyme [K01581; EC 4.1.1.17]

This pathway is Efferocytosis - Psychrobacter sp. PAMC27889.
KEGG pathway psyp04148
Class: Cellular Processes > Transport and catabolism
